filtered-Reactions.tbl (DriesClose/Validation-PaRMMoSaHN): linamarin degradation
Organism: an organism or community that the file does not name
15 reactions and 9 genes.

1. cellobiose glucohydrolase, EC 3.2.1.21
   H2O + CELB -> 2 beta-D-Glucose  (cytosol)
   Genes: HFBJIN_19315 or HFBJIN_19500 or HFBJIN_20565 or HFBJIN_23005 or HFBJIN_23210 or HFBJIN_23570 or HFBJIN_23730 or HFBJIN_24620 or HFBJIN_25475

2. cellobiose glucohydrolase, EC 3.2.1.21
   H2O + CELB -> 2 D-Glucose  (cytosol)
   Genes: HFBJIN_19315 or HFBJIN_19500 or HFBJIN_20565 or HFBJIN_23005 or HFBJIN_23210 or HFBJIN_23570 or HFBJIN_23730 or HFBJIN_24620 or HFBJIN_25475

3. beta-glucosidase (methyl-alpha-D-glucoside), EC 3.2.1.21
   H2O + alpha-Methyl-D-glucoside <-> D-Glucose + Methanol  (cytosol)
   Genes: HFBJIN_19315 or HFBJIN_19500 or HFBJIN_20565 or HFBJIN_23005 or HFBJIN_23210 or HFBJIN_23570 or HFBJIN_23730 or HFBJIN_24620 or HFBJIN_25475

4. beta-glucosidase, EC 3.2.1.21
   H2O + beta-Methylglucoside <-> D-Glucose + Methanol  (cytosol)
   Genes: HFBJIN_19315 or HFBJIN_19500 or HFBJIN_20565 or HFBJIN_23005 or HFBJIN_23210 or HFBJIN_23570 or HFBJIN_23730 or HFBJIN_24620 or HFBJIN_25475

5. beta-D-Glucosyl-2-coumarinate glucohydrolase, EC 3.2.1.21
   H2O + beta-D-Glucosyl-2-coumarinate -> D-Glucose + 2-Coumarinate  (cytosol)
   Genes: HFBJIN_19315 or HFBJIN_19500 or HFBJIN_20565 or HFBJIN_23005 or HFBJIN_23210 or HFBJIN_23570 or HFBJIN_23730 or HFBJIN_24620 or HFBJIN_25475

6. D-Glucoside glucohydrolase, EC 3.2.1.21
   H2O + D-Glucoside -> D-Glucose + ROH  (cytosol)
   Genes: HFBJIN_19315 or HFBJIN_19500 or HFBJIN_20565 or HFBJIN_23005 or HFBJIN_23210 or HFBJIN_23570 or HFBJIN_23730 or HFBJIN_24620 or HFBJIN_25475

7. Cyanoglycoside glucohydrolase, EC 3.2.1.21
   H2O + Cyanoglycoside -> D-Glucose + Cyanohydrin  (cytosol)
   Genes: HFBJIN_19315 or HFBJIN_19500 or HFBJIN_20565 or HFBJIN_23005 or HFBJIN_23210 or HFBJIN_23570 or HFBJIN_23730 or HFBJIN_24620 or HFBJIN_25475
   KEGG R04949; MetaNetX MNXR109242

8. cellobiose glucohydrolase, EC 3.2.1.21
   H2O + beta-Cellobiose -> 2 beta-D-Glucose  (cytosol)
   Genes: HFBJIN_19315 or HFBJIN_19500 or HFBJIN_20565 or HFBJIN_23005 or HFBJIN_23210 or HFBJIN_23570 or HFBJIN_23730 or HFBJIN_24620 or HFBJIN_25475

9. cellobiose glucohydrolase, EC 3.2.1.21
   H2O + alpha-Cellobiose -> 2 ALPHA-D-GLUCOSE  (cytosol)
   Genes: HFBJIN_19315 or HFBJIN_19500 or HFBJIN_20565 or HFBJIN_23005 or HFBJIN_23210 or HFBJIN_23570 or HFBJIN_23730 or HFBJIN_24620 or HFBJIN_25475

10. Cyanoglycoside glucohydrolase, EC 3.2.1.21
   H2O + Cyanoglycoside -> beta-D-Glucose + Cyanohydrin  (cytosol)
   Genes: HFBJIN_19315 or HFBJIN_19500 or HFBJIN_20565 or HFBJIN_23005 or HFBJIN_23210 or HFBJIN_23570 or HFBJIN_23730 or HFBJIN_24620 or HFBJIN_25475

11. Cyanoglycoside glucohydrolase, EC 3.2.1.21
   H2O + Cyanoglycoside -> Cyanohydrin + ALPHA-D-GLUCOSE  (cytosol)
   Genes: HFBJIN_19315 or HFBJIN_19500 or HFBJIN_20565 or HFBJIN_23005 or HFBJIN_23210 or HFBJIN_23570 or HFBJIN_23730 or HFBJIN_24620 or HFBJIN_25475

12. beta-D-Glucosyl-2-coumarinate glucohydrolase, EC 3.2.1.21
   H2O + beta-D-Glucosyl-2-coumarinate -> beta-D-Glucose + 2-Coumarinate  (cytosol)
   Genes: HFBJIN_19315 or HFBJIN_19500 or HFBJIN_20565 or HFBJIN_23005 or HFBJIN_23210 or HFBJIN_23570 or HFBJIN_23730 or HFBJIN_24620 or HFBJIN_25475

13. beta-D-Glucosyl-2-coumarinate glucohydrolase, EC 3.2.1.21
   H2O + beta-D-Glucosyl-2-coumarinate -> 2-Coumarinate + ALPHA-D-GLUCOSE  (cytosol)
   Genes: HFBJIN_19315 or HFBJIN_19500 or HFBJIN_20565 or HFBJIN_23005 or HFBJIN_23210 or HFBJIN_23570 or HFBJIN_23730 or HFBJIN_24620 or HFBJIN_25475

14. 1,4-beta-D-Glucan glucohydrolase, EC 3.2.1.21
   H2O + Cellulose -> beta-D-Glucose  (cytosol)
   Genes: HFBJIN_19315 or HFBJIN_19500 or HFBJIN_20565 or HFBJIN_23005 or HFBJIN_23210 or HFBJIN_23570 or HFBJIN_23730 or HFBJIN_24620 or HFBJIN_25475

15. Extracellular cellulose degradation, EC 3.2.1.21
   499 H2O + Cellulose-e0 -> 500 D-Glucose  (extracellular space)
   Genes: HFBJIN_19315 or HFBJIN_19500 or HFBJIN_20565 or HFBJIN_23005 or HFBJIN_23210 or HFBJIN_23570 or HFBJIN_23730 or HFBJIN_24620 or HFBJIN_25475

Genes: HFBJIN_19315, HFBJIN_19500, HFBJIN_20565, HFBJIN_23005, HFBJIN_23210, HFBJIN_23570, HFBJIN_23730, HFBJIN_24620, HFBJIN_25475